ecModel (SysBioChalmers/EnzymeConstrained_humanModels): Phosphatidylinositol phosphate metabolism
Organism: Homo sapiens
18 reactions and 12 genes.

1. Glcn-Acylpi Mannosyltransferase, Endoplasmic Reticulum (No1) (GPIMTer_UNo1)
   glucosaminyl-acylphosphatidylinositol [endoplasmic reticulum] + 0.1 Dolichyl Phosphate D-Mannose, Human Uterine Homolog [endoplasmic reticulum] + 5.0875e-08 prot_Q9H3S5 [extracellular] + 5.0875e-08 prot_Q8TBF5 [extracellular] => H+ [endoplasmic reticulum] + mgacpail heparan sulfate [endoplasmic reticulum] + 0.1 Dolichyl Phosphate [endoplasmic reticulum]
   Genes: PIGM and PIGX

2. H2 Mannosyltransferase, Endoplasmic Reticulum (No1) (H2MTer_UNo1)
   mgacpail heparan sulfate [endoplasmic reticulum] + 0.1 Dolichyl Phosphate D-Mannose, Human Uterine Homolog [endoplasmic reticulum] + 5.0875e-08 prot_Q9NUD9 [extracellular] => H+ [endoplasmic reticulum] + m2gacpail heparan sulfate [endoplasmic reticulum] + 0.1 Dolichyl Phosphate [endoplasmic reticulum]
   Genes: PIGV

3. H3 Mannosyltransferase, Endoplasmic Reticulum (No1) (H3MTer_UNo1)
   m2gacpail heparan sulfate [endoplasmic reticulum] + 0.1 Dolichyl Phosphate D-Mannose, Human Uterine Homolog [endoplasmic reticulum] + 5.0875e-08 prot_Q92521 [extracellular] => H+ [endoplasmic reticulum] + m3gacpail heparan sulfate [endoplasmic reticulum] + 0.1 Dolichyl Phosphate [endoplasmic reticulum]
   Genes: PIGB

4. H5 Mannosyltransferase, Endoplasmic Reticulum (No1) (H5MTer_UNo1)
   emgacpail heparan sulfate [endoplasmic reticulum] + 0.1 Dolichyl Phosphate D-Mannose, Human Uterine Homolog [endoplasmic reticulum] + 5.0875e-08 prot_Q9NUD9 [extracellular] => H+ [endoplasmic reticulum] + memgacpail heparan sulfate [endoplasmic reticulum] + 0.1 Dolichyl Phosphate [endoplasmic reticulum]
   Genes: PIGV

5. B Mannosyltransferase, Endoplasmic Reticulum (No1) (BMTer_UNo1)
   memgacpail heparan sulfate [endoplasmic reticulum] + 0.1 Dolichyl Phosphate D-Mannose, Human Uterine Homolog [endoplasmic reticulum] + 5.0875e-08 prot_Q92521 [extracellular] => H+ [endoplasmic reticulum] + m2emgacpail heparan sulfate [endoplasmic reticulum] + 0.1 Dolichyl Phosphate [endoplasmic reticulum]
   Genes: PIGB

6. H6 Mannosyltransferase, Endoplasmic Reticulum (No1) (H6MTer_UNo1)
   m2emgacpail heparan sulfate [endoplasmic reticulum] + 0.1 Dolichyl Phosphate D-Mannose, Human Uterine Homolog [endoplasmic reticulum] + 5.0875e-08 prot_Q86VD9 [extracellular] => H+ [endoplasmic reticulum] + m3emgacpail heparan sulfate [endoplasmic reticulum] + 0.1 Dolichyl Phosphate [endoplasmic reticulum]
   Genes: PIGZ

7. H7 Mannosyltransferase, Endoplasmic Reticulum (No1) (H7MTer_UNo1)
   em2emgacpail heparan sulfate [endoplasmic reticulum] + 0.1 Dolichyl Phosphate D-Mannose, Human Uterine Homolog [endoplasmic reticulum] + 5.0875e-08 prot_Q86VD9 [extracellular] => H+ [endoplasmic reticulum] + mem2emgacpail heparan sulfate [endoplasmic reticulum] + 0.1 Dolichyl Phosphate [endoplasmic reticulum]
   Genes: PIGZ

8. Phosphatidylinositol-3,4-Bisphosphate 4-Phosphatase (No1) (RE1447MNo1)
   H2O [mitochondria] + phosphatidylinositol-4,5-bisphosphate [mitochondria] + 5.0413e-07 prot_Q9NWU1 [extracellular] => Pi [mitochondria] + 1-phosphatidyl-1D-myo-inositol-5-phosphate [mitochondria]
   Genes: OXSM

9. 1-Phosphatidylinositol 4-Kinase (arm) (arm_RE2972M)
   ATP + 1-phosphatidyl-1D-myo-inositol-5-phosphate => pmet_RE2972M  (mitochondria)
   Genes: PI4KB or PI4KA

10. 1-Phosphatidylinositol 4-Kinase (No1) (RE2972MNo1)
   0.00010028 prot_Q9UBF8 [extracellular] + pmet_RE2972M [mitochondria] => ADP [mitochondria] + H+ [mitochondria] + phosphatidylinositol-4,5-bisphosphate [mitochondria]
   Genes: PI4KB

11. 1-Phosphatidylinositol 4-Kinase (No2) (RE2972MNo2)
   0.00010028 prot_P42356 [extracellular] + pmet_RE2972M [mitochondria] => ADP [mitochondria] + H+ [mitochondria] + phosphatidylinositol-4,5-bisphosphate [mitochondria]
   Genes: PI4KA

12. Phosphatidylinositol-3,4-Bisphosphate 4-Phosphatase (reversible) (No1) (RE1447M_REVNo1)
   Pi [mitochondria] + 1-phosphatidyl-1D-myo-inositol-5-phosphate [mitochondria] + 5.0413e-07 prot_Q9NWU1 [extracellular] => H2O [mitochondria] + phosphatidylinositol-4,5-bisphosphate [mitochondria]
   Genes: OXSM

13. 1-Phosphatidylinositol-4-Phosphate 5-Kinase (arm) (arm_RE1957R)
   ATP + phosphatidylinositol-3,5-bisphosphate => pmet_RE1957R  (endoplasmic reticulum)
   Genes: PIP4K2A or PIP4K2C or PIP4K2B

14. 1-Phosphatidylinositol-4-Phosphate 5-Kinase (No1) (RE1957RNo1)
   0.026455 prot_P48426 [extracellular] + pmet_RE1957R [endoplasmic reticulum] => ADP [endoplasmic reticulum] + H+ [endoplasmic reticulum] + phosphatidylinositol-3,4,5-trisphosphate [endoplasmic reticulum]
   Genes: PIP4K2A

15. Phosphatidylinositol-3,4,5-Trisphosphate 3-Phosphatase (No1) (RE3268RNo1)
   H2O [endoplasmic reticulum] + phosphatidylinositol-3,4,5-trisphosphate [endoplasmic reticulum] + 0.0023148 prot_Q6XPS3 [extracellular] => phosphatidylinositol-3,5-bisphosphate [endoplasmic reticulum] + Pi [endoplasmic reticulum]
   Genes: TPTE2

16. Phosphatidylinositol-3,4,5-Trisphosphate 3-Phosphatase (reversible) (No1) (RE3268R_REVNo1)
   phosphatidylinositol-3,5-bisphosphate [endoplasmic reticulum] + Pi [endoplasmic reticulum] + 0.0023148 prot_Q6XPS3 [extracellular] => H2O [endoplasmic reticulum] + phosphatidylinositol-3,4,5-trisphosphate [endoplasmic reticulum]
   Genes: TPTE2

17. 1-Phosphatidylinositol-4-Phosphate 5-Kinase (No2) (RE1957RNo2)
   0.026455 prot_Q8TBX8 [extracellular] + pmet_RE1957R [endoplasmic reticulum] => ADP [endoplasmic reticulum] + H+ [endoplasmic reticulum] + phosphatidylinositol-3,4,5-trisphosphate [endoplasmic reticulum]
   Genes: PIP4K2C

18. 1-Phosphatidylinositol-4-Phosphate 5-Kinase (No3) (RE1957RNo3)
   0.026455 prot_P78356 [extracellular] + pmet_RE1957R [endoplasmic reticulum] => ADP [endoplasmic reticulum] + H+ [endoplasmic reticulum] + phosphatidylinositol-3,4,5-trisphosphate [endoplasmic reticulum]
   Genes: PIP4K2B